Pyrimidine metabolism - Ralstonia solanacearum CFBP2957
KEGG pathway rsc00240
Organism: Ralstonia solanacearum CFBP2957 (Prokaryotes > Bacteria > Betaproteobacteria > Ralstonia)
The steps and any description are KEGG's general ones. This genome's genes are matched to them by orthology.
Class: Metabolism > Nucleotide metabolism

Pyrimidine deoxyribonucleotide biosynthesis, UDP => dTTP (module M00938, complete in this genome)
Step 1: UDP => dUDP. dUDP + Thioredoxin disulfide + H2O <=> Thioredoxin + UDP (R02018, EC 1.17.4.1). Catalysed by ribonucleoside-diphosphate reductase alpha chain: nrdA (RCFBP_10655); ribonucleoside-diphosphate reductase beta chain: nrdB (RCFBP_10656).
Step 2: dUDP <=> dUTP. ATP + dUDP <=> ADP + dUTP (R02331, EC 2.7.4.6). Catalysed by nucleoside-diphosphate kinase: ndk (RCFBP_20222).
Step 3: dUTP => dUMP. dUTP + H2O <=> dUMP + Diphosphate (R02100, EC 3.6.1.23). Catalysed by dUTP diphosphatase: dut (RCFBP_10962).
Step 4: dUMP => dTMP. dUMP + 5,10-Methylenetetrahydrofolate <=> Dihydrofolate + dTMP (R02101, EC 2.1.1.45). Catalysed by thymidylate synthase: thyA (RCFBP_20521).
Step 5: dTMP => dTDP. ATP + dTMP <=> ADP + dTDP (R02094, EC 2.7.4.9). Catalysed by dTMP kinase: tmk (RCFBP_11789).
Step 6: dTDP <=> dTTP. ATP + dTDP <=> ADP + dTTP (R02093, EC 2.7.4.6). Catalysed by nucleoside-diphosphate kinase: ndk.

Pyrimidine ribonucleotide biosynthesis, UMP => UDP/UTP,CDP/CTP (module M00052, complete in this genome)
Step 1: UMP <=> UDP. ATP + UMP <=> ADP + UDP (R00158, EC 2.7.4.22). Catalysed by uridylate kinase: pyrH (RCFBP_20027).
Step 2: UDP <=> UTP. ATP + UDP <=> ADP + UTP (R00156, EC 2.7.4.6). Catalysed by nucleoside-diphosphate kinase: ndk.
Step 3: UTP => CTP. ATP + UTP + Ammonia <=> ADP + Orthophosphate + CTP (R00571, EC 6.3.4.2). Catalysed by CTP synthase: pyrG (RCFBP_20308). Alternatively: ATP + UTP + L-Glutamine + H2O <=> ADP + Orthophosphate + CTP + L-Glutamate (R00573, EC 6.3.4.2). Catalysed by CTP synthase: pyrG.
Step 4: CTP <=> CDP. ATP + CDP <=> ADP + CTP (R00570, EC 2.7.4.6). Catalysed by nucleoside-diphosphate kinase: ndk.

Deoxyribonucleotide biosynthesis, ADP/GDP/CDP/UDP => dATP/dGTP/dCTP/dUTP (module M00053, complete in this genome)
Step 1: ADP => dADP. dADP + Thioredoxin disulfide + H2O <=> Thioredoxin + ADP (R02017, EC 1.17.4.1). Catalysed by ribonucleoside-diphosphate reductase alpha chain: nrdA; ribonucleoside-diphosphate reductase beta chain: nrdB.
Step 2: dADP => dATP. ATP + dADP <=> ADP + dATP (R01137, EC 2.7.4.6). Catalysed by nucleoside-diphosphate kinase: ndk.
Step 3: New starting compound: GDP => dGDP. dGDP + Thioredoxin disulfide + H2O <=> GDP + Thioredoxin (R02019, EC 1.17.4.1). Catalysed by ribonucleoside-diphosphate reductase alpha chain: nrdA; ribonucleoside-diphosphate reductase beta chain: nrdB.
Step 4: dGDP => dGTP. ATP + dGDP <=> ADP + dGTP (R01857, EC 2.7.4.6). Catalysed by nucleoside-diphosphate kinase: ndk.
Step 5: New starting compound: CDP => dCDP. dCDP + Thioredoxin disulfide + H2O <=> Thioredoxin + CDP (R02024, EC 1.17.4.1). Catalysed by ribonucleoside-diphosphate reductase alpha chain: nrdA; ribonucleoside-diphosphate reductase beta chain: nrdB.
Step 6: dCDP <=> dCTP. ATP + dCDP <=> ADP + dCTP (R02326, EC 2.7.4.6). Catalysed by nucleoside-diphosphate kinase: ndk.
Step 7: New starting compound: UDP => dUDP. Reaction R02018 (nrdA, nrdB), as in step 1 of module M00938.
Step 8: dUDP <=> dUTP. Reaction R02331 (ndk), as in step 2 of module M00938.

De novo pyrimidine biosynthesis, glutamine (+ PRPP) => UMP (module M00051, partly present)
Step 1: L-Glutamine => Carbamoyl phosphate. 2 ATP + L-Glutamine + HCO3- + H2O <=> 2 ADP + Orthophosphate + L-Glutamate + Carbamoyl phosphate (R00575, EC 6.3.5.5). Catalysed by carbamoyl-phosphate synthase large subunit: carB (RCFBP_11499); carbamoyl-phosphate synthase small subunit: carA (RCFBP_11497).
Step 2: Carbamoyl phosphate => N-Carbamoyl-L-aspartate. Carbamoyl phosphate + L-Aspartate <=> Orthophosphate + N-Carbamoyl-L-aspartate (R01397, EC 2.1.3.2). Catalysed by aspartate carbamoyltransferase catalytic subunit: pyrB (RCFBP_20737).
Step 3: N-Carbamoyl-L-aspartate <=> (S)-Dihydroorotate. (S)-Dihydroorotate + H2O <=> N-Carbamoyl-L-aspartate (R01993, EC 3.5.2.3). Catalysed by dihydroorotase: pyrC (RCFBP_20736), pyrC (RCFBP_20995).
Step 4: (S)-Dihydroorotate <=> Orotate. (S)-Dihydroorotate + Quinone <=> Orotate + Hydroquinone (R01868, EC 1.3.5.2). Catalysed by dihydroorotate dehydrogenase: pyrD (RCFBP_11626).
Step 5: Orotate + 5-Phospho-alpha-D-ribose 1-diphosphate <=> Orotidine 5'-phosphate. Orotidine 5'-phosphate + Diphosphate <=> Orotate + 5-Phospho-alpha-D-ribose 1-diphosphate (R01870, EC 2.4.2.10). Catalysed by orotate phosphoribosyltransferase: pyrE (RCFBP_21314).
Step 6: Orotidine 5'-phosphate => UMP. Orotidine 5'-phosphate <=> UMP + CO2 (R00965, EC 4.1.1.23). Catalysed by orotidine-5'-phosphate decarboxylase: pyrF (RCFBP_10688).

Further reactions
* 3-Ureidopropionate => beta-Alanine. 3-Ureidopropionate + H2O <=> beta-Alanine + CO2 + Ammonia (R00905, EC 3.5.1.6). Catalysed by beta-ureidopropionase / N-carbamoyl-L-amino-acid hydrolase: RCFBP_10747.
* (R)-3-Ureidoisobutyrate => (R)-3-Amino-2-methylpropanoate. (R)-3-Ureidoisobutyrate + H2O <=> (R)-3-Amino-2-methylpropanoate + CO2 + Ammonia (R04666, EC 3.5.1.6). Catalysed by beta-ureidopropionase / N-carbamoyl-L-amino-acid hydrolase: RCFBP_10747.
* 3-Oxopropanoate => 3-Hydroxypropanoate. 3-Hydroxypropanoate + NADP+ <=> 3-Oxopropanoate + NADPH + H+ (R09289, EC 1.1.1.-). Catalysed by 3-hydroxypropanoate dehydrogenase: rutE (RCFBP_20475); 3-hydroxy acid dehydrogenase / malonic semialdehyde reductase: ydfG (RCFBP_20683).
* Uracil => UMP. UMP + Diphosphate <=> Uracil + 5-Phospho-alpha-D-ribose 1-diphosphate (R00966, EC 2.4.2.9). Catalysed by uracil phosphoribosyltransferase: upp (RCFBP_11208); pyrimidine operon attenuation protein / uracil phosphoribosyltransferase: pyrR (RCFBP_20738).
* UMP => Uridine. UMP + H2O <=> Uridine + Orthophosphate (R00963, EC 3.1.3.5). Catalysed by 5'/3'-nucleotidase: surE (RCFBP_20229).
* Uridine <=> Uracil. Uridine + Orthophosphate <=> Uracil + alpha-D-Ribose 1-phosphate (R01876, EC 2.4.2.2). Catalysed by purine/pyrimidine-nucleoside phosphorylase: RCFBP_10846.
* dUMP => dUDP. ATP + dUMP <=> ADP + dUDP (R02098, EC 2.7.4.9). Catalysed by dTMP kinase: tmk.
* dUMP => Deoxyuridine. dUMP + H2O <=> Deoxyuridine + Orthophosphate (R02102, EC 3.1.3.5, 3.1.3.89). Catalysed by 5'/3'-nucleotidase: surE; 5'-nucleotidase: RCFBP_20376.
* dTMP => Thymidine. dTMP + H2O <=> Thymidine + Orthophosphate (R01569, EC 3.1.3.5, 3.1.3.89). Catalysed by 5'/3'-nucleotidase: surE; 5'-nucleotidase: RCFBP_20376.
* Thymidine <=> Thymine + 2-Deoxy-D-ribose 1-phosphate. Thymidine + Orthophosphate <=> Thymine + 2-Deoxy-D-ribose 1-phosphate (R01570, EC 2.4.2.2). Catalysed by purine/pyrimidine-nucleoside phosphorylase: RCFBP_10846.
* dTTP => dTMP. dTTP + H2O <=> dTMP + Diphosphate (R11323, EC 3.6.1.-). Catalysed by nucleoside triphosphate pyrophosphatase: RCFBP_11200.
* UTP => UMP. UTP + H2O <=> UMP + Diphosphate (R00662, EC 3.6.1.-). Catalysed by nucleoside triphosphate pyrophosphatase: RCFBP_11200.
* CTP => CMP. CTP + H2O <=> CMP + Diphosphate (R00515, EC 3.6.1.-). Catalysed by nucleoside triphosphate pyrophosphatase: RCFBP_11200.
* Cytosine => Uracil. Cytosine + H2O <=> Uracil + Ammonia (R00974, EC 3.5.4.1). Catalysed by cytosine/creatinine deaminase: codA (RCFBP_11601).
* Cytosine <=> Cytidine. Cytidine + Orthophosphate <=> Cytosine + alpha-D-Ribose 1-phosphate (R02296, EC 2.4.2.2). Catalysed by purine/pyrimidine-nucleoside phosphorylase: RCFBP_10846.
* CMP => Cytidine. CMP + H2O <=> Cytidine + Orthophosphate (R00511, EC 3.1.3.5). Catalysed by 5'/3'-nucleotidase: surE.
* CMP <=> CDP. ATP + CMP <=> ADP + CDP (R00512, EC 2.7.4.25). Catalysed by CMP/dCMP kinase: cmk (RCFBP_20573).
* dCMP => Deoxycytidine. dCMP + H2O <=> Deoxycytidine + Orthophosphate (R01664, EC 3.1.3.5, 3.1.3.89). Catalysed by 5'/3'-nucleotidase: surE; 5'-nucleotidase: RCFBP_20376.
* dCMP <=> dCDP. ATP + dCMP <=> ADP + dCDP (R01665, EC 2.7.4.25). Catalysed by CMP/dCMP kinase: cmk.
* 2'-Deoxy-5-hydroxymethylcytidine-5'-diphosphate => 2'-Deoxy-5-hydroxymethylcytidine-5'-triphosphate. 2'-Deoxy-5-hydroxymethylcytidine-5'-diphosphate + ATP <=> 2'-Deoxy-5-hydroxymethylcytidine-5'-triphosphate + ADP (R00139, EC 2.7.4.6). Catalysed by nucleoside-diphosphate kinase: ndk.
* dCTP => dUTP. dCTP + H2O <=> dUTP + Ammonia (R02325, EC 3.5.4.13). Catalysed by dCTP deaminase: dcd (RCFBP_11055).
* 5-Methylcytosine => Thymine. 5-Methylcytosine + H2O <=> Thymine + Ammonia (R01411, EC 3.5.4.1). Catalysed by cytosine/creatinine deaminase: codA.
* 3'-UMP => Uridine. 3'-UMP + H2O <=> Uridine + Orthophosphate (R01877, EC 3.1.3.6). Catalysed by 5'/3'-nucleotidase: surE.
* 3'-CMP => Cytidine. 3'-CMP + H2O <=> Cytidine + Orthophosphate (R02370, EC 3.1.3.6). Catalysed by 5'/3'-nucleotidase: surE.

Modules complete in this genome
* Pyrimidine ribonucleotide biosynthesis, UMP => UDP/UTP,CDP/CTP (M00052)
* Deoxyribonucleotide biosynthesis, ADP/GDP/CDP/UDP => dATP/dGTP/dCTP/dUTP (M00053)
* Pyrimidine deoxyribonucleotide biosynthesis, UDP => dTTP (M00938)
